Cardiolipin Biosynthesis CL(i-14:0/i-14:0/25:0/25:0) (PW402216)

Organism: Homo sapiens
Category: Metabolic

Description:
Cardiolipin (CL) is an important component of the inner mitochondrial membrane where it constitutes about 20% of the total lipid composition. It is essential for the optimal function of numerous enzymes that are involved in mitochondrial energy metabolism (Wikipedia). Cardiolipin biosynthesis occurs mainly in the mitochondria, but there also exists an alternative synthesis route for CDP-diacylglycerol that takes place in the endoplasmic reticulum. This second route may supplement this pathway. All membrane-localized enzymes are coloured dark green in the image. First, dihydroxyacetone phosphate (or glycerone phosphate) from glycolysis is used by the cytosolic enzyme glycerol-3-phosphate dehydrogenase [NAD(+)] to synthesize sn-glycerol 3-phosphate. Second, the mitochondrial outer membrane enzyme glycerol-3-phosphate acyltransferase esterifies an acyl-group to the sn-1 position of sn-glycerol 3-phosphate to form 1-acyl-sn-glycerol 3-phosphate (lysophosphatidic acid or LPA). Third, the enzyme 1-acyl-sn-glycerol-3-phosphate acyltransferase converts LPA into phosphatidic acid (PA or 1,2-diacyl-sn-glycerol 3-phosphate) by esterifying an acyl-group to the sn-2 position of the glycerol backbone. PA is then transferred to the inner mitochondrial membrane to continue cardiolipin synthesis. Fourth, magnesium-dependent phosphatidate cytidylyltransferase catalyzes the conversion of PA into CDP-diacylglycerol. Fifth, CDP-diacylglycerol--glycerol-3-phosphate 3-phosphatidyltransferase synthesizes phosphatidylglycerophosphate (PGP). Sixth, phosphatidylglycerophosphatase and protein-tyrosine phosphatase dephosphorylates PGP to form phosphatidylglycerol (PG). Last, cardiolipin synthase catalyzes the synthesis of cardiolipin by transferring a phosphatidyl group from a second CDP-diacylglycerol to PG. It requires a divalent metal cation cofactor.

Proteins:
Glycerol-3-phosphate dehydrogenase [NAD(+)], cytoplasmic (GPD1, P21695); 1-Acyl-sn-glycerol-3-phosphate acyltransferase epsilon (AGPAT5, Q9NUQ2); Phosphatidate cytidylyltransferase 2 (CDS2, O95674); CDP-diacylglycerol--glycerol-3-phosphate 3-phosphatidyltransferase, mitochondrial (PGS1, Q32NB8); Phosphatidylglycerophosphatase and protein-tyrosine phosphatase 1 (PTPMT1, Q8WUK0); Cardiolipin synthase (CRLS1, Q9UJA2); Glycerol-3-phosphate acyltransferase

Genes in the diagram:
GPAM

Metabolites:
CDP-DG(25:0/25:0); CDP-DG(i-14:0/i-14:0); Coenzyme A; Cytidine monophosphate; Cytidine triphosphate; Dihydroxyacetone phosphate; Glycerol 3-phosphate; Hydrogen Ion; Isotetradecanoyl-CoA; LysoPA(i-14:0/0:0); NAD; NADH; PA(i-14:0/i-14:0); PG(16:0/16:0); PGP(i-14:0/i-14:0); Phosphate; Pyrophosphate; Water

Reactions among these elements:
1. Dihydroxyacetone phosphate + NADH => Glycerol 3-phosphate + NAD; catalysed by Glycerol-3-phosphate dehydrogenase [NAD(+)], cytoplasmic (GPD1)
2. Isotetradecanoyl-CoA + Glycerol 3-phosphate => Coenzyme A + LysoPA(i-14:0/0:0); catalysed by Glycerol-3-phosphate acyltransferase (GPAM)
3. LysoPA(i-14:0/0:0) + Isotetradecanoyl-CoA => PA(i-14:0/i-14:0) + Coenzyme A; catalysed by 1-Acyl-sn-glycerol-3-phosphate acyltransferase epsilon (AGPAT5)
4. Cytidine triphosphate + PA(i-14:0/i-14:0) => Pyrophosphate + CDP-DG(i-14:0/i-14:0); catalysed by Phosphatidate cytidylyltransferase 2 (CDS2)
5. CDP-DG(i-14:0/i-14:0) + Glycerol 3-phosphate => PGP(i-14:0/i-14:0) + Cytidine monophosphate; catalysed by CDP-diacylglycerol--glycerol-3-phosphate 3-phosphatidyltransferase, mitochondrial (PGS1)

References:
PMID 16678169, PMID 21173190, PMID 22409430, PMID 16460752